892 (emmaatlls/git_repository_emma): Reactions with no subsystem
Organism: an organism or community that the file does not name
358 reactions and 27 genes.

1. Phosphoadenylyl selenate reductase  thioredoxin
   3'-Phosphoadenylylselenate + Reduced thioredoxin → 2 H+ + Adenosine 3',5'-bisphosphate + Selenite + Oxidized thioredoxin  (cytosol)
   Genes: OIDAAP_03576 or OIDAAP_03803

2. AMP deaminase
   AMP + H2O → IMP + Ammonia  (cytosol)
   Genes: OIDAAP_06274

3. Anthranilate synthase (NH3)
   Chorismate + Ammonia → Anthranilate + H2O + Pyruvate  (cytosol)
   Genes: OIDAAP_06436

4. Pyruvate acetaldehydetransferase (decarboxylating)
   2 H+ + Pyruvate + Thiamine diphosphate → 2-(alpha-Hydroxyethyl)thiamine diphosphate + CO2  (cytosol)
   Genes: OIDAAP_02612 and OIDAAP_06138

5. 2-aceto-2-hydroxybutanoate synthase
   2-(alpha-Hydroxyethyl)thiamine diphosphate + 2-Oxobutanoate → (S)-2-Aceto-2-hydroxybutanoate + H+ + Thiamine diphosphate  (cytosol)
   Genes: OIDAAP_02612 and OIDAAP_06138

6. PDC
   2-(alpha-Hydroxyethyl)thiamine diphosphate ⇌ Acetaldehyde + Thiamine diphosphate  (cytosol)

7. Biomass reaction
   0.000223 10-Formyltetrahydrofolate [cytosol] + 0.513689 L-Alanine [cytosol] + 0.000223 S-Adenosyl-L-methionine [cytosol] + 0.295792 L-Arginine [cytosol] + 0.241055 L-Asparagine [cytosol] + 0.241055 L-Aspartate [cytosol] + 54.1248 ATP [cytosol] + 0.005205 Calcium [cytosol] + 0.005205 Chloride [cytosol] + 0.000576 Coenzyme A [cytosol] + 0.0001 Co2+ [cytosol] + 0.133508 CTP [cytosol] + 0.000709 Copper [cytosol] + 0.09158 L-Cysteine [cytosol] + 0.026166 DATP [cytosol] + 0.027017 DCTP [cytosol] + 0.027017 DGTP [cytosol] + 0.026166 DTTP [cytosol] + 0.000223 Flavin adenine dinucleotide oxidized [cytosol] + 0.006715 Fe2+ [cytosol] + 0.007808 Iron (Fe3+) [cytosol] + 0.26316 L-Glutamine [cytosol] + 0.26316 L-Glutamate [cytosol] + 0.612638 Glycine [cytosol] + 0.215096 GTP [cytosol] + 48.6015 H2O [cytosol] + 0.094738 L-Histidine [cytosol] + 0.290529 L-Isoleucine [cytosol] + 0.195193 Potassium [cytosol] + 0.019456 KDO(2)-lipid IV(A) [periplasm] + 0.450531 L-Leucine [cytosol] + 0.343161 L-Lysine [cytosol] + 0.153686 L-Methionine [cytosol] + 0.008675 Magnesium [cytosol] + 0.000223 5,10-Methylenetetrahydrofolate [cytosol] + 0.000691 Manganese [cytosol] + 0.0001 Menaquinol 8 [cytosol] + 0.013894 Two disacharide linked murein units, pentapeptide crosslinked tetrapeptide (A2pm->D-ala) (middle of chain) [periplasm] + 0.001831 Nicotinamide adenine dinucleotide [cytosol] + 0.000447 Nicotinamide adenine dinucleotide phosphate [cytosol] + 0.017868 Phosphatidylethanolamine (dihexadecanoyl, n-C16:0) [cytosol] + 0.045946 Phosphatidylethanolamine (dihexadecanoyl, n-C16:0) [periplasm] + 0.054154 Phosphatidylethanolamine (dihexadec-9enoyl, n-C16:1) [cytosol] + 0.02106 Phosphatidylethanolamine (dihexadec-9enoyl, n-C16:1) [periplasm] + 0.185265 L-Phenylalanine [cytosol] + 0.000223 Protoheme [cytosol] + 0.221055 L-Proline [cytosol] + 0.000223 Pyridoxal 5'-phosphate [cytosol] + 0.000223 Riboflavin C17H20N4O6 [cytosol] + 0.215792 L-Serine [cytosol] + 0.000223 Siroheme [cytosol] + 0.004338 Sulfate [cytosol] + 0.000223 5,6,7,8-Tetrahydrofolate [cytosol] + 0.000223 Thiamine diphosphate [cytosol] + 0.253687 L-Threonine [cytosol] + 0.056843 L-Tryptophan [cytosol] + 0.137896 L-Tyrosine [cytosol] + 0.144104 UTP [cytosol] + 0.423162 L-Valine [cytosol] + 0.000341 Zinc [cytosol] → 53.95 ADP [cytosol] + 53.95 H+ [cytosol] + 53.9457 Phosphate [cytosol] + 0.773903 Diphosphate [cytosol]

8. Acetolactate synthase
   2-(alpha-Hydroxyethyl)thiamine diphosphate + Pyruvate → (S)-2-Acetolactate + H+ + Thiamine diphosphate  (cytosol)
   Genes: OIDAAP_02612 and OIDAAP_06138

9. L-asparaginase
   L-Asparagine + H2O → L-Aspartate + H+ + Ammonia  (cytosol)
   Genes: OIDAAP_02156

10. L-aspartate oxidase (deaminating; oxaloacetate)
   L-Aspartate + H2O + O2 → Hydrogen peroxide + H+ + Ammonia + Oxaloacetate  (cytosol)
   Genes: OIDAAP_02298

11. Creatinine amidohydrolase, EC 3.5.2.10
   Creatinine + H2O → Creatine cytosol  (cytosol)
   Genes: OIDAAP_03098

12. Cytosine deaminase
   Cytosine + H2O → Ammonia + Uracil  (cytosol)
   Genes: OIDAAP_03922

13. Dihydromonapterin reductase
   Dihydromonapterin + H+ + Nicotinamide adenine dinucleotide - reduced → Nicotinamide adenine dinucleotide + Tetrahydromonapterin  (cytosol)

14. Fumarate reductase NADH
   Fumarate + H+ + Nicotinamide adenine dinucleotide - reduced → Nicotinamide adenine dinucleotide + Succinate  (cytosol)
   Genes: OIDAAP_00175

15. Glutamine synthetase
   ATP + L-Glutamate + Ammonia → ADP + L-Glutamine + Phosphate  (cytosol)
   Genes: OIDAAP_02053

16. Carboxylic acid dissociation
   H+ + Bicarbonate ⇌ Carbonic acid  (cytosol)
   Genes: none (spontaneous)

17. 2--hydroxyphenylacetate hydroxylase
   2-Hydroxyphenylacetate + H+ + Nicotinamide adenine dinucleotide - reduced + O2 → H2O + Homogentisate + Nicotinamide adenine dinucleotide  (cytosol)

18. 2C-methyl-D-erythritol 2,4 cyclodiphosphate dehydratase (FRDX)
   2-C-methyl-D-erythritol 2,4-cyclodiphosphate + 2 Reduced ferredoxin + H+ → 2 Oxidized ferredoxin + 1-hydroxy-2-methyl-2-(E)-butenyl 4-diphosphate + H2O  (cytosol)
   Genes: OIDAAP_04347

19. MTAM_1
   5-Formyltetrahydrofolate + H+ ⇌ H2O + 5,10-Methenyltetrahydrofolate  (cytosol)

20. Ferredoxin-Nitrite Reductase
   6 Reduced ferredoxin + 7 H+ + Nitrite → 6 Oxidized ferredoxin + 2 H2O + Ammonia  (cytosol)
   Genes: OIDAAP_02092

21. NADH oxidase, EC 1.6.3.1, 1.6.3.3
   H+ + Nicotinamide adenine dinucleotide - reduced + O2 → Hydrogen peroxide + Nicotinamide adenine dinucleotide  (cytosol)
   Genes: OIDAAP_00566 and OIDAAP_04195

22. Ornithine cyclodeaminase
   L Ornithine → H+ + Ammonia + L-Proline  (cytosol)
   Genes: OIDAAP_02748

23. Phosphoserine aminotransferase
   3-Phosphohydroxypyruvate + L-Glutamate ⇌ 2-Oxoglutarate + O-Phospho-L-serine  (cytosol)
   Genes: OIDAAP_01891

24. O-phospho-L-serine phosphohydrolase
   H2O + O-Phospho-L-serine → Phosphate + L-Serine  (cytosol)
   Genes: OIDAAP_04817

25. Tryptophan synthase
   Indole + L-Serine ⇌ H2O + L-Tryptophan  (cytosol)
   Genes: OIDAAP_03388

26. Aromatic amino acid aminotransferase phenylalanine
   Indolepyruvate + L-Phenylalanine ⇌ Phenylpyruvate + L-Tryptophan  (cytosol)
   Genes: OIDAAP_01190

27. Aromatic amino acid aminotransferase phenylalanine
   4-Methyl-2-oxopentanoate + L-Phenylalanine ⇌ L-Leucine + Phenylpyruvate  (cytosol)
   Genes: OIDAAP_01190

28. Aromatic amino acid aminotransferase tryptophan
   4-Methyl-2-oxopentanoate + L-Tryptophan ⇌ Indolepyruvate + L-Leucine  (cytosol)
   Genes: OIDAAP_01190

29. Aromatic amino acid aminotransferase tryptophan
   (S)-3-Methyl-2-oxopentanoate + L-Tryptophan ⇌ L-Isoleucine + Indolepyruvate  (cytosol)
   Genes: OIDAAP_01190

30. Aromatic amino acid aminotransferase phenylalanine
   (S)-3-Methyl-2-oxopentanoate + L-Phenylalanine ⇌ L-Isoleucine + Phenylpyruvate  (cytosol)
   Genes: OIDAAP_01190

31. Aromatic amino acid aminotransferase tyrosine
   (S)-3-Methyl-2-oxopentanoate + L-Tyrosine ⇌ 3-(4-Hydroxyphenyl)pyruvate + L-Isoleucine  (cytosol)
   Genes: OIDAAP_01190

32. Aromatic amino acid aminotransferase tyrosine
   4-Methyl-2-oxopentanoate + L-Tyrosine ⇌ 3-(4-Hydroxyphenyl)pyruvate + L-Leucine  (cytosol)
   Genes: OIDAAP_01190

33. Aromatic amino acid aminotransferase tyrosine
   Phenylpyruvate + L-Tyrosine ⇌ 3-(4-Hydroxyphenyl)pyruvate + L-Phenylalanine  (cytosol)
   Genes: OIDAAP_01190

34. Aromatic amino acid aminotransferase tyrosine
   Indolepyruvate + L-Tyrosine ⇌ 3-(4-Hydroxyphenyl)pyruvate + L-Tryptophan  (cytosol)
   Genes: OIDAAP_01190

35. L-phenylalanine oxidoreductase (decarboxylating)
   O2 + L-Phenylalanine → CO2 + H2O + 2 Phenylacetamide  (cytosol)

36. L-threonine deaminase
   L-Threonine → 2-Oxobutanoate + H+ + Ammonia  (cytosol)
   Genes: OIDAAP_02509

37. Tryptophan synthase
   C'-(3-Indolyl)-glycerol 3-phosphate → Glyceraldehyde 3-phosphate + Indole  (cytosol)
   Genes: OIDAAP_03388

38. Urease
   H2O + Urea → CO2 + 2 Ammonia  (cytosol)
   Genes: OIDAAP_02101 and OIDAAP_02106 and OIDAAP_02110

39. (R)-Propane-1,2-diol exchange
   (R)-Propane-1,2-diol ⇌  (extracellular space)

40. 2',3'-Cyclic AMP exchange
   2',3'-Cyclic AMP ⇌  (extracellular space)

41. 2',3'-Cyclic CMP exchange
   2',3'-Cyclic CMP ⇌  (extracellular space)

42. 2',3'-Cyclic GMP exchange
   2',3'-Cyclic GMP ⇌  (extracellular space)

43. 2',3'-Cyclic UMP exchange
   2',3'-Cyclic UMP ⇌  (extracellular space)

44. 2-3-dihydroxybenzoylserine trimer Exchange
   2-3-dihydroxybenzoylserine trimer ⇌  (extracellular space)

45. 2 5 diketo D gluconate exchange
   2,5-diketo-D-gluconate ⇌  (extracellular space)

46. EX_2ameph_e
   2-Aminoethylphosphonate ⇌  (extracellular space)

47. EX 2dhglcn LPAREN e RPAREN
   2-Dehydro-D-gluconate ⇌  (extracellular space)

48. N  2 methyl 3 5 dinitrophenyl  4 methyl 3 5 dinitroaniline exchange
   N 2 methyl 3 5 dinitrophenyl 4 methyl 3 5 dinitroaniline ⇌  (extracellular space)

49. 2 Phosphoglycolate exchange
   2-Phosphoglycolate ⇌  (extracellular space)

50. N N bis 3 5 dinitrotolyl  amine exchange
   N N bis 3 5 dinitrotolyl amine ⇌  (extracellular space)

51. 3'-AMP exchange
   3 AMP ⇌  (extracellular space)

52. 3'-cmp exchange
   3 CMP ⇌  (extracellular space)

53. 3 Hydroxy 4 acetylthiobutanoic acid exchange
   3 Hydroxy 4 acetylthiobutanoic acid ⇌  (extracellular space)

54. 3-Methylbutanoic acid exchange
   3-Methylbutanoic acid ⇌  (extracellular space)

55. EX 3oxoadp LPAREN e RPAREN
   3-Oxoadipate ⇌  (extracellular space)

56. 3'-UMP exchange
   3 UMP ⇌  (extracellular space)

57. 4-Hydroxybenzaldehyde exchange
   4-Hydroxybenzaldehyde ⇌  (extracellular space)

58. EX 4hbz LPAREN e RPAREN
   4-Hydroxybenzoate ⇌  (extracellular space)

59. 4 hydroxy phenylacetic acid exhcnage
   4 Hydroxyphenylacetic acid C8H8O3 ⇌  (extracellular space)

60. Exchange reaction for hydroxy proline
   Trans 4 Hydroxy L proline ⇌  (extracellular space)

61. 4 Oxopentanoate exchange
   4 Oxopentanoate ⇌  (extracellular space)

62. 5 Aminopentanoate exchange
   5-Aminopentanoate ⇌  (extracellular space)

63. EX_5drib_e
   5'-deoxyribose ⇌  (extracellular space)

64. EX_5mdru1p_e
   5-Methylthio-5-deoxy-D-ribulose 1-phosphate ⇌  (extracellular space)

65. 6 acetylthiohexanoic acid exchange
   6 acetylthiohexanoic acid ⇌  (extracellular space)

66. 6 Hydroxynicotinate exchange
   6-Hydroxynicotinate ⇌  (extracellular space)

67. L-alanine-D-glutamate-meso-2,6-diaminoheptanedioate-D-alanine exchange
   L-alanine-D-glutamate-meso-2,6-diaminoheptanedioate-D-alanine ⇌  (extracellular space)

68. L-alanine-D-glutamate-meso-2,6-diaminoheptanedioate exchange
   L-alanine-D-glutamate-meso-2,6-diaminoheptanedioate ⇌  (extracellular space)

69. L-alanine-L-glutamate exchange
   L-alanine-L-glutamate ⇌  (extracellular space)

70. L-Cysteate exchange
   L-Cysteate ⇌  (extracellular space)

71. R  3 Hydroxy 4 acetylthiobutanoic acid exchange
   3 Hydroxy 4 acetylthiobutanoic acid ⇌  (extracellular space)

72. R  3 Hydroxy 6acetylthiohexanoic acid exchange
   3 Hydroxy 6acetylthiohexanoic acid ⇌  (extracellular space)

73. R  3 hydroxyheptanoic acid exchange
   3 hydroxyheptanoic acid ⇌  (extracellular space)

74. R  3 Hydroxyphenylbutanoic acid exchange
   3 Hydroxyphenylbutanoic acid ⇌  (extracellular space)

75. R  3 Hydroxy 10 phenyldecanoic acid exchange
   3 Hydroxy 10 phenyldecanoic acid ⇌  (extracellular space)

76. R  3 Hydroxy 7 phenylheptanoic acid exchange
   3 Hydroxy 7 phenylheptanoic acid ⇌  (extracellular space)

77. R  3 Hydroxy 9 phenylnonanoic acid exchange
   3 Hydroxy 9 phenylnonanoic acid ⇌  (extracellular space)

78. R  3 Hydroxy 8 phenyloctanoic acid exchange
   3 Hydroxy 8 phenyloctanoic acid ⇌  (extracellular space)

79. R  3 hydroxy  5Z 8Z  tetradecedienic acid exchange
   3 hydroxy 5Z 8Z tetradecedienic acid ⇌  (extracellular space)

80. EX_abg4_e
   4-aminobenzoate-glutamate ⇌  (extracellular space)

81. L Arabinitol exchange
   L Arabinitol ⇌  (extracellular space)

82. Acetate exchange
   Acetate ⇌  (extracellular space)

83. Acetoacetate exchange
   Acetoacetate ⇌  (extracellular space)

84. Acetaldehyde exchange
   Acetaldehyde ⇌  (extracellular space)

85. N-Acetyl-D-glucosamine exchange
   N-Acetyl-D-glucosamine ⇌  (extracellular space)

86. Exchange of N-Acetyl-L-Glutamate
   N-Acetyl-L-glutamate ⇌  (extracellular space)

87. N-Acetyl-D-mannosamine exchange
   N-Acetyl-D-mannosamine ⇌  (extracellular space)

88. Cisaconitate exchange
   Cis-Aconitate ⇌  (extracellular space)

89. EX actn R LPAREN e RPAREN
   R Acetoin ⇌  (extracellular space)

90. EX ad LPAREN e RPAREN
   Acetamide ⇌  (extracellular space)

91. Adenosine exchange
   Adenosine ⇌  (extracellular space)

92. Agmatine exchange
   Agmatine ⇌  (extracellular space)

93. 2-Oxoglutarate exchange
   2-Oxoglutarate ⇌  (extracellular space)

94. Ala L asp L exchange
   Ala L asp L ⇌  (extracellular space)

95. Ala L glu L exchange
   Ala L glu L ⇌  (extracellular space)

96. D-Alanine exchange
   D-Alanine ⇌  (extracellular space)

97. L-Alanine exchange
   L-Alanine ⇌  (extracellular space)

98. D-Alanyl-D-alanine exchange
   D-Alanyl-D-alanine ⇌  (extracellular space)

99. L alaninylhistidine exchange
   L alaninylhistidine ⇌  (extracellular space)

100. L alaninylleucine exchange
   L alaninylleucine ⇌  (extracellular space)

101. L alaninylthreonine exchange
   L alaninylthreonine ⇌  (extracellular space)

102. L alaninyltryptophan exchange
   L alaninyltryptophan ⇌  (extracellular space)

103. D Arabinose exchange
   D Arabinose ⇌  (extracellular space)

104. L-Arabinose exchange
   L-Arabinose ⇌  (extracellular space)

105. 4-Hydroxy-benzyl alcohol exchange
   Arbutin 6-phosphate ⇌  (extracellular space)

106. Arbutin exchange
   Arbutin ⇌  (extracellular space)

107. L-Arginine exchange
   L-Arginine ⇌  (extracellular space)

108. L-Ascorbate exchange
   L-Ascorbate ⇌  (extracellular space)

109. L-Asparagine exchange
   L-Asparagine ⇌  (extracellular space)

110. Arsenite exchange
   Arsenite ⇌  (extracellular space)

111. Arsenate exchange
   Arsenate ⇌  (extracellular space)

112. L-Aspartate exchange
   L-Aspartate ⇌  (extracellular space)

113. Beta alanyl L alanine exchange
   Beta alanylL alanine ⇌  (extracellular space)

114. Beta alanyl beta alanine exchange
   Beta alanyl beta alanine ⇌  (extracellular space)

115. Beta alanyl L glycine exchange
   Beta alanylL glycine ⇌  (extracellular space)

116. Beta alanyl L leucine exchange
   Beta alanylL leucine ⇌  (extracellular space)

117. Beta Alaninamide exchange
   Beta Alaninamide ⇌  (extracellular space)

118. Biotin exchange
   Biotin ⇌  (extracellular space)

119. Butyrate (n-C4:0) exchange
   Butyrate (n-C4:0) ⇌  (extracellular space)

120. Butanesulfonate exchange
   Butanesulfonate ⇌  (extracellular space)

121. Butanesulfonate exchange
   Butanesulfonate ⇌  (extracellular space)

122. Benzoate exchange
   Benzoate ⇌  (extracellular space)

123. Calcium exchange, EC 3.6.3.8
   Calcium ⇌  (extracellular space)

124. Exchange reaction for carnosine
   L-Carnosine ⇌  (extracellular space)

125. EX catechol LPAREN e RPAREN
   Catechol ⇌  (extracellular space)

126. Cellobiose exchange
   Cellobiose ⇌  (extracellular space)

127. Cys-Gly exchange
   Cys Gly ⇌  (extracellular space)

128. EX ch4s LPAREN e RPAREN
   Methanethiol ⇌  (extracellular space)

129. Choline exchange
   Choline ⇌  (extracellular space)

130. EX chols LPAREN e RPAREN
   Choline sulfate ⇌  (extracellular space)

131. Chitobiose exchange
   N,N'-diacetylchitobiose ⇌  (extracellular space)

132. Trans Cinnamate exchange
   Trans-Cinnamate ⇌  (extracellular space)

133. Citrate exchange
   Citrate ⇌  (extracellular space)

134. Chloride exchange
   Chloride ⇌  (extracellular space)

135. Carboxymycobactin T  R8 carbon  final carbon is carboxyl group  exchange
   Carboxymycobactin T (R=8 carbon, final carbon is carboxyl group) ⇌  (extracellular space)

136. CO2 exchange
   CO2 ⇌  (extracellular space)

137. EX co LPAREN e RPAREN
   Carbon monoxide ⇌  (extracellular space)

138. Co2+ exchange
   Co2+ ⇌  (extracellular space)

139. Creatine exchange
   Creatine cytosol ⇌  (extracellular space)

140. L-Carnitine exchange
   L-Carnitine ⇌  (extracellular space)

141. Exchange of Creatinine
   Creatinine ⇌  (extracellular space)

142. Cu2+ exchange
   Copper ⇌  (extracellular space)

143. Cu+ exchange
   Cu+ ⇌  (extracellular space)

144. Hydrogen cyanide exchange
   Hydrogen cyanide ⇌  (extracellular space)

145. L-Cysteine exchange
   L-Cysteine ⇌  (extracellular space)

146. Cytidine exchange
   Cytidine ⇌  (extracellular space)

147. Decanoate (n-C10:0) exchange
   Decanoate (n-C10:0) ⇌  (extracellular space)

148. Dodecanoate (n-C12:0) exchange
   Dodecanoate (n-C12:0) ⇌  (extracellular space)

149. Dextrin exchange
   Dextrin ⇌  (extracellular space)

150. Dimethyl sulfone exchange
   Dimethyl sulfone ⇌  (extracellular space)

151. Deoxy D Ribose exchange
   Deoxyribose ⇌  (extracellular space)

152. 1-deoxy-D-xylulose Exchange
   1-deoxy-D-xylulose ⇌  (extracellular space)

153. L Ectoine exchange
   L Ectoine ⇌  (extracellular space)

154. Enterochelin exchange
   Enterochelin ⇌  (extracellular space)

155. Ethanesulfonate exchange
   Ethanesulfonate ⇌  (extracellular space)

156. Ethanesulfonate exchange
   Ethanesulfonate ⇌  (extracellular space)

157. Ethanol exchange
   Ethanol ⇌  (extracellular space)

158. Formaldehyde exchange
   Formaldehyde ⇌  (extracellular space)

159. Iron III  chelated carboxymycobactin T  R8 carbon  final carbon is carboxyl group  exchange
   Iron(III) chelated carboxymycobactin T (R=8 carbon, final carbon is carboxyl group) ⇌  (extracellular space)

160. Fe2+ exchange
   Fe2+ ⇌  (extracellular space)

161. Fe3+ exchange
   Iron (Fe3+) ⇌  (extracellular space)

162. Fe(III)dicitrate exchange
   Fe(III)dicitrate ⇌  (extracellular space)

163. 2-3-dihydroxybenzoylserine trimer-Fe-III Exchange
   2-3-dihydroxybenzoylserine trimer-Fe-III ⇌  (extracellular space)

164. Fe(III)hydroxamate exchange
   Fe(III)hydroxamate ⇌  (extracellular space)

165. Fe(III)hydoxamate, unloaded exchange
   Fe(III)hydoxamate, unloaded ⇌  (extracellular space)

166. Iron III  chelated mycobactin T exchange
   Iron III chelated mycobactin T ⇌  (extracellular space)

167. Ferrypyoverdine  P putida KT2440 specific  exchange
   Ferrypyoverdine P putida KT2440 specific ⇌  (extracellular space)

168. Fe-enterobactin exchange
   Fe-enterobactin ⇌  (extracellular space)

169. Ferroxamine exchange
   Generic ferrioxamine-Fe-III ⇌  (extracellular space)

170. Ferroxamine minus Fe(3) exchange
   Ferroxamine minus Fe(3) ⇌  (extracellular space)

171. EX fol LPAREN e RPAREN
   Folate ⇌  (extracellular space)

172. Formate exchange
   Formate ⇌  (extracellular space)

173. Formamide exchange
   Formamide ⇌  (extracellular space)

174. D-Fructose exchange
   D-Fructose ⇌  (extracellular space)

175. Fructoselysine exchange
   Fructoselysine ⇌  (extracellular space)

176. EX_fuc_e
   L-fuculose ⇌  (extracellular space)

177. Sn-Glycero-3-phosphocholine exchange
   Sn-Glycero-3-phosphocholine ⇌  (extracellular space)

178. Sn-Glycero-3-phosphoethanolamine exchange
   Sn-Glycero-3-phosphoethanolamine ⇌  (extracellular space)

179. Glycerophosphoglycerol exchange
   Glycerophosphoglycerol ⇌  (extracellular space)

180. Sn-Glycero-3-phospho-1-inositol exchange
   Sn-Glycero-3-phospho-1-inositol ⇌  (extracellular space)

181. Glycerophosphoserine exchange
   Glycerophosphoserine ⇌  (extracellular space)

182. EX ga LPAREN e RPAREN
   Gallic acid ⇌  (extracellular space)

183. Beta D-Galactose exchange
   Beta D-Galactose ⇌  (extracellular space)

184. D-Galactose exchange
   D-Galactose ⇌  (extracellular space)

185. D-Galactonate exchange
   D-Galactonate ⇌  (extracellular space)

186. Galactitol exchange
   Galactitol ⇌  (extracellular space)

187. D-Galacturonate exchange
   D-Galacturonate ⇌  (extracellular space)

188. D-Glucosamine exchange
   D-Glucosamine ⇌  (extracellular space)

189. D-Glucose exchange
   D-Glucose ⇌  (extracellular space)

190. D-Glucuronate exchange
   D-Glucuronate ⇌  (extracellular space)

191. L-Glutamine exchange
   L-Glutamine ⇌  (extracellular space)

192. L-Glutamate exchange
   L-Glutamate ⇌  (extracellular space)

193. Glutarate exchange
   Glutarate ⇌  (extracellular space)

194. Gly asn L exchange
   Gly asn L ⇌  (extracellular space)

195. Gly asp L exchange
   Gly asp L ⇌  (extracellular space)

196. Glycine exchange
   Glycine ⇌  (extracellular space)

197. Gly glu L exchange
   Gly glu L ⇌  (extracellular space)

198. Gly pro L exchange
   Gly pro L C7H12N2O3 ⇌  (extracellular space)

199. Glycine betaine exchange
   Glycine betaine ⇌  (extracellular space)

200. Glycerol 2-phosphate exchange
   Glycerol 2-phosphate ⇌  (extracellular space)

201. Glycerol 3-phosphate exchange
   Glycerol 3-phosphate ⇌  (extracellular space)

202. Glycerol exchange
   Glycerol ⇌  (extracellular space)

203. L glycinylglutamine exchange
   L glycinylglutamine ⇌  (extracellular space)

204. L glycinylglutamate exchange
   L glycinylglutamate ⇌  (extracellular space)

205. Exchange reaction for glycylglycine
   Glycylglycine ⇌  (extracellular space)

206. L Glycinylmethionine exchange
   L Glycinylmethionine ⇌  (extracellular space)

207. Exchange reaction for glycylphenylalaine
   Glycylphenylalanine ⇌  (extracellular space)

208. L glycinylserine exchange
   L glycinylserine ⇌  (extracellular space)

209. Guanosine exchange
   Guanosine ⇌  (extracellular space)

210. Reduced glutathione exchange
   Reduced glutathione ⇌  (extracellular space)

211. Guanine exchange
   Guanine ⇌  (extracellular space)

212. H2 exchange
   Hydrogen ⇌  (extracellular space)

213. Hydrogen peroxide exchange
   Hydrogen peroxide ⇌  (extracellular space)

214. H2O exchange
   H2O ⇌  (extracellular space)

215. Hydrogen sulfide exchange
   Hydrogen sulfide ⇌  (extracellular space)

216. H+ exchange
   H+ ⇌  (extracellular space)

217. EX hco3 LPAREN e RPAREN
   Bicarbonate ⇌  (extracellular space)

218. Hexadecanoate (n-C16:0) exchange
   Hexadecanoate (n-C16:0) ⇌  (extracellular space)

219. Hexadecenoate (n-C16:1) exchange
   Hexadecenoate (n-C16:1) ⇌  (extracellular space)

220. Hexanesulfonate exchange
   Hexanesulfonate ⇌  (extracellular space)

221. L-Histidine exchange
   L-Histidine ⇌  (extracellular space)

222. L histidinylglycine exchange
   L histidinylglycine ⇌  (extracellular space)

223. L histidinylhistidine exchange
   L histidinylhistidine ⇌  (extracellular space)

224. L-Homoserine exchange
   L-Homoserine ⇌  (extracellular space)

225. Heptanoate exchange
   Heptanoate ⇌  (extracellular space)

226. Hexanoate (n-C6:0) exchange
   Hexanoate (n-C6:0) ⇌  (extracellular space)

227. Hypoxanthine exchange
   Hypoxanthine ⇌  (extracellular space)

228. Isobutyrate exchange
   Isobutyrate ⇌  (extracellular space)

229. Isocitrate exchange
   Isocitrate ⇌  (extracellular space)

230. L-Isoleucine exchange
   L-Isoleucine ⇌  (extracellular space)

231. EX ind3ac LPAREN e RPAREN
   Indole 3 acetate ⇌  (extracellular space)

232. Indole exchange
   Indole ⇌  (extracellular space)

233. Myo-Inositol exchange
   Myo-Inositol ⇌  (extracellular space)

234. Inosine exchange
   Inosine ⇌  (extracellular space)

235. Isethionic acid exchange
   Isethionic acid ⇌  (extracellular space)

236. EX_istfrnA_e
   Iron bound extracellular staphyloferrin A ⇌  (extracellular space)

237. EX_istfrnB_e
   Iron bound extracellular staphyloferrin B ⇌  (extracellular space)

238. Isethionate exchange
   Isethionate ⇌  (extracellular space)

239. K+ exchange
   Potassium ⇌  (extracellular space)

240. D-lactate exchange
   D-Lactate ⇌  (extracellular space)

241. L-Lactate exchange
   L-Lactate ⇌  (extracellular space)

242. Lactose exchange
   Lactose ⇌  (extracellular space)

243. L-Leucine exchange
   L-Leucine ⇌  (extracellular space)

244. Exchange reaction for leucylleucine
   Leucylleucine ⇌  (extracellular space)

245. Linoleic acid (all cis C18:2) exchange
   Linoleic acid (all cis C18:2) n-6 ⇌  (extracellular space)

246. D Lysine exchange
   D-Lysine ⇌  (extracellular space)

247. L-Lysine exchange
   L-Lysine ⇌  (extracellular space)

248. EX m xyl LPAREN e RPAREN
   M-Xylene ⇌  (extracellular space)

249. D-Malate exchange
   D-Malate ⇌  (extracellular space)

250. L-Malate exchange
   L-Malate ⇌  (extracellular space)

251. Maltose exchange
   Maltose ⇌  (extracellular space)

252. EX malthp LPAREN e RPAREN
   Maltoheptaose ⇌  (extracellular space)

253. Maltohexaose exchange
   Maltohexaose ⇌  (extracellular space)

254. Maltotriose exchange
   Maltotriose ⇌  (extracellular space)

255. Maltotetraose exchange
   Maltotetraose ⇌  (extracellular space)

256. D-Mannose exchange
   D-Mannose ⇌  (extracellular space)

257. Mycobactin T exchange
   Mycobactin T ⇌  (extracellular space)

258. Melibiose exchange
   Melibiose ⇌  (extracellular space)

259. Methanol exchange
   Methanol ⇌  (extracellular space)

260. Met L ala L exchange
   Met L ala L C8H16N2O3S ⇌  (extracellular space)

261. D-Methionine exchange
   D-Methionine ⇌  (extracellular space)

262. L-Methionine exchange
   L-Methionine ⇌  (extracellular space)

263. L methionine R oxide exchange
   L methionine R oxide ⇌  (extracellular space)

264. L Methionine S oxide exchange
   L Methionine S oxide ⇌  (extracellular space)

265. Mg exchange
   Magnesium ⇌  (extracellular space)

266. Mn2+ exchange
   Manganese ⇌  (extracellular space)

267. D-Mannitol exchange
   D-Mannitol ⇌  (extracellular space)

268. Molybdate exchange
   Molybdate ⇌  (extracellular space)

269. Methanesulfonate exchange
   Methanesulfonate ⇌  (extracellular space)

270. (2R,4S)-2-methyl-2,3,3,4-tetrahydroxytetrahydrofuran exchange
   (2R,4S)-2-methyl-2,3,3,4-tetrahydroxytetrahydrofuran ⇌  (extracellular space)

271. Nicotinate exchange
   Nicotinate ⇌  (extracellular space)

272. Ammonia exchange
   Ammonium ⇌  (extracellular space)

273. Nitrite exchange
   Nitrite ⇌  (extracellular space)

274. Nitrate exchange
   Nitrate ⇌  (extracellular space)

275. Nonanoate exchange
   Nonanoate ⇌  (extracellular space)

276. O2 exchange
   O2 ⇌  (extracellular space)

277. Octadecanoate (n-C18:0) exchange
   Octadecanoate (n-C18:0) ⇌  (extracellular space)

278. Octadecenoate (n-C18:1) exchange
   Octadecenoate (n-C18:1) ⇌  (extracellular space)

279. Octanoate (n-C8:0) exchange
   Octanoate (n-C8:0) ⇌  (extracellular space)

280. Ornithine exchange
   Ornithine ⇌  (extracellular space)

281. Orotate exchange
   Orotate ⇌  (extracellular space)

282. Oxalate exchange
   Oxalate ⇌  (extracellular space)

283. EX p xyl LPAREN e RPAREN
   P-methyltoluene ⇌  (extracellular space)

284. Phenylethyl alcohol exchange
   Phenylethyl alcohol ⇌  (extracellular space)

285. Phenethylamine exchange
   Phenethylamine ⇌  (extracellular space)

286. EX pentso3 LPAREN e RPAREN
   Pentanesulfonate ⇌  (extracellular space)

287. L-Phenylalanine exchange
   L-Phenylalanine ⇌  (extracellular space)

288. 10 Phenyldecanoic acid exchange
   10 Phenyldecanoic acid ⇌  (extracellular space)

289. 7 Phenylheptanoic acid exchange
   7 Phenylheptanoic acid ⇌  (extracellular space)

290. 6 Phenylhexanoic acid exchange
   6 Phenylhexanoic acid ⇌  (extracellular space)

291. Protoheme exchange
   Protoheme ⇌  (extracellular space)

292. 9 Phenylnonanoic acid exchange
   9 Phenylnonanoic acid ⇌  (extracellular space)

293. 8 Phenyloctanoic acid exchange
   8 Phenyloctanoic acid ⇌  (extracellular space)

294. 5 phenylvaleric acid exchange
   5 phenylvaleric acid ⇌  (extracellular space)

295. Phosphate exchange
   Phosphate ⇌  (extracellular space)

296. Propionate exchange
   Propionate (n-C3:0) ⇌  (extracellular space)

297. Propanal exchange
   Propanal ⇌  (extracellular space)

298. Propanoyl phosphate exchange
   Propanoyl phosphate ⇌  (extracellular space)

299. Propanol exchange
   1-Propanol ⇌  (extracellular space)

300. L-Proline exchange
   L-Proline ⇌  (extracellular space)

301. L-Prolinylglycine exchange
   L-Prolinylglycine ⇌  (extracellular space)

302. EX_prohisglu_e
   Proline-histidine-glutamine tripeptide ⇌  (extracellular space)

303. Pentanoate exchange
   Pentanoate ⇌  (extracellular space)

304. Putrescine exchange
   Putrescine ⇌  (extracellular space)

305. Petroselaidic acid exchange
   Petroselaidic acid ⇌  (extracellular space)

306. Pyoverdine  P putida specific  exchange
   Pyoverdine P putida specific ⇌  (extracellular space)

307. Pyruvate exchange
   Pyruvate ⇌  (extracellular space)

308. Raffinose exchange
   Raffinose ⇌  (extracellular space)

309. Ribitol exchange
   Ribitol ⇌  (extracellular space)

310. D-Ribose exchange
   D-Ribose ⇌  (extracellular space)

311. L-Rhamnose exchange
   L-Rhamnose ⇌  (extracellular space)

312. 4-Hydroxy-benzyl alcohol exchange
   Salicylate ⇌  (extracellular space)

313. Salmochelin-S2 Exchange
   Salmochelin-S2 ⇌  (extracellular space)

314. Salmochelin S4 Fe III exchange
   Salmochelin-S4-Fe-III ⇌  (extracellular space)

315. Salmochelin SX exchange
   Salmochelin-SX ⇌  (extracellular space)

316. D-Sorbitol exchange
   D-Sorbitol ⇌  (extracellular space)

317. Selenate exchange
   Selenate ⇌  (extracellular space)

318. L-Serine exchange
   L-Serine ⇌  (extracellular space)

319. EX_serglugly_e
   Serine-glutamine-glycine tripeptide ⇌  (extracellular space)

320. Siroheme exchange
   Siroheme ⇌  (extracellular space)

321. Shikimate exchange
   Shikimate ⇌  (extracellular space)

322. Selenite exchange
   Selenite ⇌  (extracellular space)

323. Sulfite exchange
   Sulfite ⇌  (extracellular space)

324. Sulfate exchange
   Sulfate ⇌  (extracellular space)

325. Spermidine exchange
   Spermidine ⇌  (extracellular space)

326. L Sorbose exchange
   L Sorbose C6H12O6 ⇌  (extracellular space)

327. EX_stfrnA_e
   Staphyloferrin A ⇌  (extracellular space)

328. EX_stfrnB_e
   Staphyloferrin B ⇌  (extracellular space)

329. Sucrose exchange
   Sucrose ⇌  (extracellular space)

330. Sulfoacetate exchange
   Sulfoacetate ⇌  (extracellular space)

331. Sulfoacetate exchange
   Sulfoacetate ⇌  (extracellular space)

332. D-tartrate exchange
   D-tartrate ⇌  (extracellular space)

333. L-tartrate exchange
   L-tartrate ⇌  (extracellular space)

334. Taurine exchange
   Taurine ⇌  (extracellular space)

335. Thiocyanate exchange
   Thiocyanate ⇌  (extracellular space)

336. Thiamin exchange
   Thiamin ⇌  (extracellular space)

337. L-Threonine exchange
   L-Threonine ⇌  (extracellular space)

338. Thymine exchange
   Thymine ⇌  (extracellular space)

339. 2 4 6 Trinitrotoluene exchange
   2 4 6 Trinitrotoluene ⇌  (extracellular space)

340. EX tol LPAREN e RPAREN
   Toluene ⇌  (extracellular space)

341. Trehalose exchange
   Trehalose ⇌  (extracellular space)

342. L-Tryptophan exchange
   L-Tryptophan ⇌  (extracellular space)

343. Thiosulfate exchange
   Thiosulfate ⇌  (extracellular space)

344. Tetradecanoate (n-C14:0) exchange
   Tetradecanoate (n-C14:0) ⇌  (extracellular space)

345. Tetradecenoate (n-C14:1) exchange
   Tetradecenoate (n-C14:1) ⇌  (extracellular space)

346. L-Tyrosine exchange
   L-Tyrosine ⇌  (extracellular space)

347. Uracil exchange
   Uracil ⇌  (extracellular space)

348. Uridine exchange
   Uridine ⇌  (extracellular space)

349. Vaccenic acid exchange
   Vaccenic acid ⇌  (extracellular space)

350. D Valine exchange
   D Valine ⇌  (extracellular space)

351. L-Valine exchange
   L-Valine ⇌  (extracellular space)

352. EX vanlt LPAREN e RPAREN
   Vanillate ⇌  (extracellular space)

353. D-Xylose exchange
   D-Xylose ⇌  (extracellular space)

354. Xylan (4 backbone units, 1 glcur side chain) exchange
   Xylan (4 backbone units, 1 glcur side chain) ⇌  (extracellular space)

355. Xylan (8 backbone units, 2 glcur side chain) exchange
   Xylan (8 backbone units, 2 glcur side chain) ⇌  (extracellular space)

356. Zinc exchange
   Zinc ⇌  (extracellular space)

357. Phosphoadenylyl selenate reductase  glutaredoxin
   3'-Phosphoadenylylselenate + Glutaredoxin (reduced) → Glutaredoxin (oxidized) + 2 H+ + Adenosine 3',5'-bisphosphate + Selenite  (cytosol)
   Genes: OIDAAP_04600

358. Glutaredoxin reductase, EC 1.8.4.2
   Glutaredoxin (oxidized) + 2 Reduced glutathione → Glutaredoxin (reduced) + Oxidized glutathione  (cytosol)
   Genes: OIDAAP_04459 or OIDAAP_04600